One subsystem of Result_Y_pestis_iPC815 (ankueken/SCC), a genome-scale metabolic model of an organism or community that the file does not name: 12 reactions and 9 genes.

- 1-(5-Phosphoribosyl)-AMP + H2O → 1-(5-Phosphoribosyl)-5-[(5-phosphoribosylamino)methylideneamino]imidazole-4-carboxamide in the cytosol. phosphoribosyl-AMP cyclohydrolase (EC 3.5.4.19), encoded by YPO1542.
- 1-(5-Phosphoribosyl)-5-[(5-phosphoribosylamino)methylideneamino]imidazole-4-carboxamide → 5-[(5-phospho-1-deoxyribulos-1-ylamino)methylideneamino]-1-(5-phosphoribosyl)imidazole-4-carboxamide in the cytosol. 1-(5-phosphoribosyl)-5-[(5-phosphoribosylamino)methylideneamino)imidazole-4-carboxamide isomerase (EC 5.3.1.16), encoded by YPO1544.
- 5-[(5-phospho-1-deoxyribulos-1-ylamino)methylideneamino]-1-(5-phosphoribosyl)imidazole-4-carboxamide + L-Glutamine → D-erythro-1-(Imidazol-4-yl)glycerol 3-phosphate + 5-Amino-1-(5-Phospho-D-ribosyl)imidazole-4-carboxamide + L-Glutamate + H+ in the cytosol. Imidazole-glycerol-3-phosphate synthase (EC 2.4.2.-, 4.1.3.-, 4.3.2.), encoded by YPO1545 and YPO1543.
- D-erythro-1-(Imidazol-4-yl)glycerol 3-phosphate → 3-(Imidazol-4-yl)-2-oxopropyl phosphate + H2O in the cytosol. imidazoleglycerol-phosphate dehydratase (EC 4.2.1.19), encoded by YPO1546.
- 3-(Imidazol-4-yl)-2-oxopropyl phosphate + L-Glutamate → L-Histidinol phosphate + 2-Oxoglutarate in the cytosol. histidinol-phosphate transaminase (EC 2.6.1.9), encoded by YPO1547.
- L-Histidinol phosphate + H2O → Phosphate + L-Histidinol in the cytosol. histidinol-phosphatase (EC 3.1.3.15), encoded by YPO1546.
- L-Histidinol + 2 Nicotinamide adenine dinucleotide + H2O → L-Histidine + 2 Nicotinamide adenine dinucleotide - reduced + 3 H+ in the cytosol. histidinol dehydrogenase (EC 1.1.1.23), encoded by YPO1548.
- 5-[(5-phospho-1-deoxyribulos-1-ylamino)methylideneamino]-1-(5-phosphoribosyl)imidazole-4-carboxamide → 1-(5-Phosphoribosyl)-5-[(5-phosphoribosylamino)methylideneamino]imidazole-4-carboxamide in the cytosol. 1-(5-phosphoribosyl)-5-[(5-phosphoribosylamino)methylideneamino)imidazole-4-carboxamide isomerase (EC 5.3.1.16), encoded by YPO1544.
- ATP + alpha-D-Ribose 5-phosphate → AMP + 5-Phospho-alpha-D-ribose 1-diphosphate + H+ in the cytosol. phosphoribosylpyrophosphate synthetase (EC 2.7.6.1), encoded by YPO2013.
- AMP + 5-Phospho-alpha-D-ribose 1-diphosphate + H+ → ATP + alpha-D-Ribose 5-phosphate in the cytosol. phosphoribosylpyrophosphate synthetase (EC 2.7.6.1), encoded by YPO2013.
- ATP + 5-Phospho-alpha-D-ribose 1-diphosphate → Diphosphate + 1-(5-Phosphoribosyl)-ATP in the cytosol. ATP phosphoribosyltransferase (EC 2.4.2.17), encoded by YPO1549.
- 1-(5-Phosphoribosyl)-ATP + H2O → 1-(5-Phosphoribosyl)-AMP + Diphosphate + H+ in the cytosol. phosphoribosyl-ATP pyrophosphatase (EC 3.6.1.31), encoded by YPO1542.

Genes: YPO1542, YPO1545, YPO1543, YPO1546, YPO1548, YPO2013, YPO1547, YPO1544, YPO1549

Subsystem: Histidine Metabolism